Glycine, serine and threonine metabolism in Veillonella dispar
Subsystem of Veillonella_dispar (ChildrenGutMicrobialGEMs), a genome-scale metabolic model of Veillonella dispar. It holds 12 reactions.

reaction | equation | compartment | EC | gene rule | PMID
L-Homoserine:NADP+ oxidoreductase | NADP + L-Homoserine <-> H+ + NADPH + L-Aspartate4-semialdehyde | cytosol | 1.1.1.3 | - | -
L-Homoserine:NAD+ oxidoreductase | NAD + L-Homoserine <-> H+ + NADH + L-Aspartate4-semialdehyde | cytosol | 1.1.1.3 | - | -
3-Phospho-D-glycerate:NAD+ 2-oxidoreductase | NAD + 3-Phosphoglycerate <-> H+ + NADH + 3-Phosphonooxypyruvate | cytosol | 1.1.1.95 | - | -
ATP:L-homoserine O-phosphotransferase | ATP + L-Homoserine <-> ADP + O-Phospho-L-homoserine | cytosol | 2.7.1.39 | - | -
O-Phospho-L-homoserine phospho-lyase (adding water) | H2O + O-Phospho-L-homoserine -> H+ + L-Threonine + Phosphate | cytosol | 4.2.3.1 | - | -
L-threonine ammonia-lyase | L-Threonine -> NH3 + 2-Oxobutyrate | cytosol | 4.3.1.19 | - | -
5,10-Methylenetetrahydrofolate:glycine hydroxymethyltransferase | H2O + Glycine + 5-10-Methylenetetrahydrofolate <-> L-Serine + Tetrahydrofolate | cytosol | 2.1.2.1 | - | -
L-Serine hydro-lyase (adding indoleglycerol-phosphate) | L-Serine + Indoleglycerol phosphate <-> H2O + Glyceraldehyde3-phosphate + L-Tryptophan | cytosol | 4.2.1.20 | - | -
L-serine ammonia-lyase | L-Serine -> NH3 + Pyruvate | cytosol | 4.2.1.13 | - | -
ATP:L-aspartate 4-phosphotransferase | H+ + ATP + L-Aspartate <-> ADP + 4-Phospho-L-aspartate | cytosol | 2.7.2.4 | - | -
L-Aspartate-4-semialdehyde:NADP+ oxidoreductase (phosphorylating) | NADPH + 4-Phospho-L-aspartate -> Phosphate + NADP + L-Aspartate4-semialdehyde | cytosol | 1.2.1.11 | - | -
dihydrolipoylprotein:NAD+ oxidoreductase | NAD + Dihydrolipolprotein <-> H+ + NADH + Lipoylprotein | cytosol | 1.8.1.4 | - | -